D-Glutamine and D-glutamate metabolism in Lactobacillus delbrueckii subsp. jakobsenii
Subsystem of Lactobacillus delbrueckii subsp. jakobsenii ZN7a-9 = DSM 26046 (Tjmoutinho/Lactobacillus), a genome-scale metabolic model of Lactobacillus delbrueckii subsp. jakobsenii. It holds 3 reactions and 3 genes.
The model file names no subsystems; reactions are grouped by the subsystem or pathway that their identifiers have in BiGG, VMH, KEGG or MetaCyc, so a group may be only a fragment of its pathway.

1. glutamate racemase, EC 5.1.1.3
   L-Glutamate <-> D-Glutamate  (cytosol)
   Genes: 1217420_._5_._peg_._659 or 1217420_._5_._peg_._1248

2. UDP-N-acetylmuramoyl-L-alanine:D-glutamate ligase(ADP-forming), EC 6.3.2.9
   ATP + D-Glutamate + UDP-N-acetylmuramoyl-L-alanine -> ADP + Phosphate + H+ + UDP-N-acetylmuramoyl-L-alanyl-D-glutamate  (cytosol)
   Genes: 1217420_._5_._peg_._1702

3. UDP-N-acetylmuramate:L-alanine ligase (ADP-forming), EC 6.3.2.8
   ATP + L-Alanine + UDP-MurNAc -> ADP + Phosphate + H+ + UDP-N-acetylmuramoyl-L-alanine  (cytosol)